Glycerophospholipid metabolism in Achromobacter xylosoxidans (part 1 of 2)
Subsystem of Achromobacter xylosoxidans GCA_001299055.1 (cristalzucsd/Achromobacter_xylosoxidans), a genome-scale metabolic model of Achromobacter xylosoxidans. It holds 159 reactions and 31 genes.
The model file names no subsystems; reactions are grouped by the subsystem or pathway that their identifiers have in BiGG, VMH, KEGG or MetaCyc, so a group may be only a fragment of its pathway.

1. Glycerophosphodiester phosphodiesterase (Glycerophosphocholine) (GPDDA1), EC 3.1.4.46, 3.1.4.2
   Sn-Glycero-3-phosphocholine + H2O -> H+ + Glycerol 3-phosphate + Choline  (cytoplasm)
   Genes: G_CUJ06723__46__1 [CUJ06723.1]

2. Phosphatidylglycerol synthase (n-C18:0) (PGSA180), EC 2.7.8.5
   Glycerol 3-phosphate + CDP-1,2-dioctadecanoylglycerol -> H+ + CMP + Phosphatidylglycerophosphate (dioctadecanoyl, n-C18:0)  (cytoplasm)
   Genes: G_CUJ18134__46__1 [CUJ18134.1]

3. Phosphatidylglycerol phosphate phosphatase (n-C18:0) (PGPP180), EC 3.1.3.27
   H2O + Phosphatidylglycerophosphate (dioctadecanoyl, n-C18:0) -> Phosphate + Phosphatidylglycerol (dioctadecanoyl, n-C18:0)  (cytoplasm)
   Genes: G_CUI77193__46__1 [CUI77193.1]

4. Glycerol-3-phosphate acyltransferase (C14:1) (G3PAT141), EC 2.3.1.15
   Glycerol 3-phosphate + Cis-tetradec-7-enoyl-[acyl-carrier protein] (n-C14:1) -> 1-tetradec-7-enoyl-sn-glycerol 3-phosphate + Acyl carrier protein  (cytoplasm)
   Genes: G_CUI67605__46__1 [CUI67605.1]

5. 1-tetradec-7-enoyl-sn-glycerol 3-phosphate O-acyltransferase (n-C14:1) (AGPAT141), EC 2.3.1.51
   Cis-tetradec-7-enoyl-[acyl-carrier protein] (n-C14:1) + 1-tetradec-7-enoyl-sn-glycerol 3-phosphate -> 1,2-ditetradec-7-enoyl-sn-glycerol 3-phosphate + Acyl carrier protein  (cytoplasm)
   Genes: G_CUJ75857__46__1 [CUJ75857.1] or G_CUJ35587__46__1 [CUJ35587.1]

6. CDP-diacylglycerol synthetase (n-C14:1) (DASYN141), EC 2.7.7.41
   H+ + 1,2-ditetradec-7-enoyl-sn-glycerol 3-phosphate + CTP -> CDP-1,2-ditetradec-7-enoylglycerol + Diphosphate  (cytoplasm)
   Genes: G_CUJ02224__46__1 [CUJ02224.1]

7. Phosphatidylglycerol synthase (n-C14:1) (PGSA141)
   Glycerol 3-phosphate + CDP-1,2-ditetradec-7-enoylglycerol -> Phosphatidylglycerophosphate (ditetradec-7-enoyl, n-C14:1) + H+ + CMP  (cytoplasm)
   Genes: G_CUJ55775__46__1 [CUJ55775.1]

8. Phosphatidylglycerol phosphate phosphatase (n-C14:1) (PGPP141)
   Phosphatidylglycerophosphate (ditetradec-7-enoyl, n-C14:1) + H2O -> Phosphate + Phosphatidylglycerol (ditetradec-7-enoyl, n-C14:1)  (cytoplasm)
   Genes: G_CUI77193__46__1 [CUI77193.1]

9. Phosphatidylserine syntase (n-C14:1) (PSSA141)
   L-Serine + CDP-1,2-ditetradec-7-enoylglycerol -> H+ + CMP + Phosphatidylserine (ditetradec-7-enoyl, n-C14:1)  (cytoplasm)
   Genes: G_CUJ52096__46__1 [CUJ52096.1]

10. Phosphatidylserine decarboxylase (n-C14:1) (PSD141)
   H+ + Phosphatidylserine (ditetradec-7-enoyl, n-C14:1) -> Phosphatidylethanolamine (ditetradec-7-enoyl, n-C14:1) + CO2  (cytoplasm)
   Genes: G_CUJ10231__46__1 [CUJ10231.1]

11. Glycerol-3-phosphate acyltransferase (C18:1) (G3PAT181), EC 2.3.1.15
   Glycerol 3-phosphate + Cis-octadec-11-enoyl-[acyl-carrier protein] (n-C18:1) -> 1-octadec-11-enoyl-sn-glycerol 3-phosphate + Acyl carrier protein  (cytoplasm)
   Genes: G_CUI67605__46__1 [CUI67605.1]

12. 1-octadec-7-enoyl-sn-glycerol 3-phosphate O-acyltransferase (n-C18:1) (AGPAT181), EC 2.3.1.51
   1-octadec-11-enoyl-sn-glycerol 3-phosphate + Cis-octadec-11-enoyl-[acyl-carrier protein] (n-C18:1) -> 1,2-dioctadec-11-enoyl-sn-glycerol 3-phosphate + Acyl carrier protein  (cytoplasm)
   Genes: G_CUJ75857__46__1 [CUJ75857.1] or G_CUJ35587__46__1 [CUJ35587.1]

13. CDP-diacylglycerol synthetase (n-C18:1) (DASYN181), EC 2.7.7.41
   H+ + 1,2-dioctadec-11-enoyl-sn-glycerol 3-phosphate + CTP -> Diphosphate + CDP-1,2-dioctadec-11-enoylglycerol  (cytoplasm)
   Genes: G_CUJ02224__46__1 [CUJ02224.1]

14. Phosphatidylglycerol synthase (n-C18:1) (PGSA181), EC 2.7.8.5
   Glycerol 3-phosphate + CDP-1,2-dioctadec-11-enoylglycerol -> H+ + CMP + Phosphatidylglycerophosphate (dioctadec-11-enoyl, n-C18:1)  (cytoplasm)
   Genes: G_CUJ18134__46__1 [CUJ18134.1]

15. Phosphatidylglycerol phosphate phosphatase (n-C18:1) (PGPP181), EC 3.1.3.27
   H2O + Phosphatidylglycerophosphate (dioctadec-11-enoyl, n-C18:1) -> Phosphate + Phosphatidylglycerol (dioctadec-11-enoyl, n-C18:1)  (cytoplasm)
   Genes: G_CUI77193__46__1 [CUI77193.1]

16. Cyclopropane fatty acid synthase (Phosphatidylglycerol, n-C18:0) (CFAS180G), EC 2.1.1.79
   2 S-Adenosyl-L-methionine + Phosphatidylglycerol (dioctadec-11-enoyl, n-C18:1) -> 2 H+ + 2 S-Adenosyl-L-homocysteine + Cyclopropane phosphatidylglycerol (dioctadec-11,12-cyclo-anoyl, n-C18:0 cyclo)  (cytoplasm)
   Genes: G_CUI45621__46__1 [CUI45621.1] or G_CUJ17237__46__1 [CUJ17237.1]

17. Phosphatidylserine syntase (n-C18:1) (PSSA181), EC 2.7.8.8
   L-Serine + CDP-1,2-dioctadec-11-enoylglycerol -> H+ + Phosphatidylserine (dioctadec-11-enoyl, n-C18:1) + CMP  (cytoplasm)
   Genes: G_CUJ52096__46__1 [CUJ52096.1]

18. Phosphatidylserine decarboxylase (n-C18:1) (PSD181), EC 4.1.1.65
   H+ + Phosphatidylserine (dioctadec-11-enoyl, n-C18:1) -> Phosphatidylethanolamine (dioctadec-11-enoyl, n-C18:1) + CO2  (cytoplasm)
   Genes: G_CUJ10231__46__1 [CUJ10231.1]

19. Cyclopropane fatty acid synthase (Phosphatidylethanolamine, n-C18:0) (CFAS180E), EC 2.1.1.79
   2 S-Adenosyl-L-methionine + Phosphatidylethanolamine (dioctadec-11-enoyl, n-C18:1) -> 2 H+ + 2 S-Adenosyl-L-homocysteine + Cyclopropane phosphatidylethanolamine (dioctadec-11,12-cyclo-anoyl, n-C18:0 cyclo)  (cytoplasm)
   Genes: G_CUI45621__46__1 [CUI45621.1] or G_CUJ17237__46__1 [CUJ17237.1]

20. Glycerol-3-phosphate acyltransferase (C14:0) (G3PAT140), EC 2.3.1.15
   Glycerol 3-phosphate + Myristoyl-ACP (n-C14:0ACP) -> 1-tetradecanoyl-sn-glycerol 3-phosphate + Acyl carrier protein  (cytoplasm)
   Genes: G_CUI67687__46__1 [CUI67687.1]

21. 1-tetradecanoyl-sn-glycerol 3-phosphate O-acyltransferase (n-C14:0) (AGPAT140), EC 2.3.1.51
   1-tetradecanoyl-sn-glycerol 3-phosphate + Myristoyl-ACP (n-C14:0ACP) -> 1,2-ditetradecanoyl-sn-glycerol 3-phosphate + Acyl carrier protein  (cytoplasm)
   Genes: G_CUJ75857__46__1 [CUJ75857.1] or G_CUJ35587__46__1 [CUJ35587.1]

22. CDP-diacylglycerol synthetase (n-C14:0) (DASYN140), EC 2.7.7.41
   H+ + CTP + 1,2-ditetradecanoyl-sn-glycerol 3-phosphate -> CDP-1,2-ditetradecanoylglycerol + Diphosphate  (cytoplasm)
   Genes: G_CUJ02224__46__1 [CUJ02224.1]

23. Phosphatidylglycerol synthase (n-C14:0) (PGSA140)
   Glycerol 3-phosphate + CDP-1,2-ditetradecanoylglycerol -> H+ + Phosphatidylglycerophosphate (ditetradecanoyl, n-C14:0) + CMP  (cytoplasm)
   Genes: G_CUJ18134__46__1 [CUJ18134.1]

24. Phosphatidylglycerol phosphate phosphatase (n-C14:0) (PGPP140)
   Phosphatidylglycerophosphate (ditetradecanoyl, n-C14:0) + H2O -> Phosphate + Phosphatidylglycerol (ditetradecanoyl, n-C14:0)  (cytoplasm)
   Genes: G_CUI77193__46__1 [CUI77193.1]

25. Glycerol-3-phosphate acyltransferase (C16:0) (G3PAT160), EC 2.3.1.15
   Glycerol 3-phosphate + Palmitoyl-ACP (n-C16:0ACP) -> 1-hexadecanoyl-sn-glycerol 3-phosphate + Acyl carrier protein  (cytoplasm)
   Genes: G_CUI67605__46__1 [CUI67605.1]

26. 1-hexadecanoyl-sn-glycerol 3-phosphate O-acyltransferase (n-C16:0) (AGPAT160), EC 2.3.1.51
   1-hexadecanoyl-sn-glycerol 3-phosphate + Palmitoyl-ACP (n-C16:0ACP) -> 1,2-dihexadecanoyl-sn-glycerol 3-phosphate + Acyl carrier protein  (cytoplasm)
   Genes: G_CUJ75857__46__1 [CUJ75857.1] or G_CUJ35587__46__1 [CUJ35587.1]

27. CDP-diacylglycerol synthetase (n-C16:0) (DASYN160), EC 2.7.7.41
   1,2-dihexadecanoyl-sn-glycerol 3-phosphate + H+ + CTP -> Diphosphate + CDP-1,2-dihexadecanoylglycerol  (cytoplasm)
   Genes: G_CUJ02224__46__1 [CUJ02224.1]

28. Phosphatidylglycerol synthase (n-C16:0) (PGSA160), EC 2.7.8.5
   Glycerol 3-phosphate + CDP-1,2-dihexadecanoylglycerol -> H+ + Phosphatidylglycerophosphate (dihexadecanoyl, n-C16:0) + CMP  (cytoplasm)
   Genes: G_CUJ18134__46__1 [CUJ18134.1]

29. Phosphatidylglycerol phosphate phosphatase (n-C16:0) (PGPP160), EC 3.1.3.27
   Phosphatidylglycerophosphate (dihexadecanoyl, n-C16:0) + H2O -> Phosphate + Phosphatidylglycerol (dihexadecanoyl, n-C16:0)  (cytoplasm)
   Genes: G_CUI77193__46__1 [CUI77193.1]

30. Phosphatidylserine syntase (n-C16:0) (PSSA160), EC 2.7.8.8
   L-Serine + CDP-1,2-dihexadecanoylglycerol -> H+ + Phosphatidylserine (dihexadecanoyl, n-C16:0) + CMP  (cytoplasm)
   Genes: G_CUJ52096__46__1 [CUJ52096.1]

31. Phosphatidylserine decarboxylase (n-C16:0) (PSD160), EC 4.1.1.65
   H+ + Phosphatidylserine (dihexadecanoyl, n-C16:0) -> Phosphatidylethanolamine (dihexadecanoyl, n-C16:0) + CO2  (cytoplasm)
   Genes: G_CUJ10231__46__1 [CUJ10231.1]

32. Glycerol-3-phosphate acyltransferase (C16:1) (G3PAT161), EC 2.3.1.15
   Glycerol 3-phosphate + Cis-hexadec-9-enoyl-[acyl-carrier protein] (n-C16:1) -> 1-hexadec-9-enoyl-sn-glycerol 3-phosphate + Acyl carrier protein  (cytoplasm)
   Genes: G_CUI67605__46__1 [CUI67605.1]

33. 1-hexadec-7-enoyl-sn-glycerol 3-phosphate O-acyltransferase (n-C16:1) (AGPAT161), EC 2.3.1.51
   Cis-hexadec-9-enoyl-[acyl-carrier protein] (n-C16:1) + 1-hexadec-9-enoyl-sn-glycerol 3-phosphate -> 1,2-dihexadec-9-enoyl-sn-glycerol 3-phosphate + Acyl carrier protein  (cytoplasm)
   Genes: G_CUJ75857__46__1 [CUJ75857.1] or G_CUJ35587__46__1 [CUJ35587.1]

34. CDP-diacylglycerol synthetase (n-C16:1) (DASYN161), EC 2.7.7.41
   H+ + CTP + 1,2-dihexadec-9-enoyl-sn-glycerol 3-phosphate -> CDP-1,2-dihexadec-9-enoylglycerol + Diphosphate  (cytoplasm)
   Genes: G_CUJ02224__46__1 [CUJ02224.1]

35. Phosphatidylserine syntase (n-C16:1) (PSSA161), EC 2.7.8.8
   CDP-1,2-dihexadec-9-enoylglycerol + L-Serine -> H+ + Phosphatidylserine (dihexadec-9-enoyl, n-C16:1) + CMP  (cytoplasm)
   Genes: G_CUJ52096__46__1 [CUJ52096.1]

36. Phosphatidylserine decarboxylase (n-C16:1) (PSD161), EC 4.1.1.65
   H+ + Phosphatidylserine (dihexadec-9-enoyl, n-C16:1) -> Phosphatidylethanolamine (dihexadec-9enoyl, n-C16:1) + CO2  (cytoplasm)
   Genes: G_CUJ10231__46__1 [CUJ10231.1]

37. Cyclopropane fatty acid synthase (Phosphatidylethanolamine, n-C16:0) (CFAS160E), EC 2.1.1.79
   2 S-Adenosyl-L-methionine + Phosphatidylethanolamine (dihexadec-9enoyl, n-C16:1) -> 2 H+ + Cyclopropane phosphatidylethanolamine (dihexadec-9,10-cyclo-anoyl, n-C16:0 cyclo) + 2 S-Adenosyl-L-homocysteine  (cytoplasm)
   Genes: G_CUI45621__46__1 [CUI45621.1] or G_CUJ17237__46__1 [CUJ17237.1]

38. Phosphatidylglycerol synthase (n-C16:1) (PGSA161), EC 2.7.8.5
   CDP-1,2-dihexadec-9-enoylglycerol + Glycerol 3-phosphate -> H+ + Phosphatidylglycerophosphate (dihexadec-9-enoyl, n-C16:1) + CMP  (cytoplasm)
   Genes: G_CUJ18134__46__1 [CUJ18134.1]

39. Phosphatidylglycerol phosphate phosphatase (n-C16:1) (PGPP161), EC 3.1.3.27
   Phosphatidylglycerophosphate (dihexadec-9-enoyl, n-C16:1) + H2O -> Phosphatidylglycerol (dihexadec-9-enoyl, n-C16:1) + Phosphate  (cytoplasm)
   Genes: G_CUI77193__46__1 [CUI77193.1]

40. Cyclopropane fatty acid synthase (Phosphatidylglycerol, n-C16:0) (CFAS160G), EC 2.1.1.79
   Phosphatidylglycerol (dihexadec-9-enoyl, n-C16:1) + 2 S-Adenosyl-L-methionine -> 2 H+ + 2 S-Adenosyl-L-homocysteine + Cyclopropane phosphatidylglycerol (dihexadec-9,10-cyclo-anoyl, n-C16:0 cyclo)  (cytoplasm)
   Genes: G_CUI45621__46__1 [CUI45621.1] or G_CUJ17237__46__1 [CUJ17237.1]

41. Glycerol-3-phosphate acyltransferase (C12:0) (G3PAT120), EC 2.3.1.15
   Glycerol 3-phosphate + Dodecanoyl-ACP (n-C12:0ACP) -> 1-dodecanoyl-sn-glycerol 3-phosphate + Acyl carrier protein  (cytoplasm)
   Genes: G_CUI67605__46__1 [CUI67605.1]

42. 1-tetradecanoyl-sn-glycerol 3-phosphate O-acyltransferase (n-C12:0) (AGPAT120), EC 2.3.1.51
   Dodecanoyl-ACP (n-C12:0ACP) + 1-dodecanoyl-sn-glycerol 3-phosphate -> 1,2-didodecanoyl-sn-glycerol 3-phosphate + Acyl carrier protein  (cytoplasm)
   Genes: G_CUJ75857__46__1 [CUJ75857.1] or G_CUJ35587__46__1 [CUJ35587.1]

43. CDP-diacylglycerol synthetase (n-C12:0) (DASYN120), EC 2.7.7.41
   H+ + CTP + 1,2-didodecanoyl-sn-glycerol 3-phosphate -> CDP-1,2-didodecanoylglycerol + Diphosphate  (cytoplasm)
   Genes: G_CUJ02224__46__1 [CUJ02224.1]

44. Phosphatidylglycerol synthase (n-C12:0) (PGSA120), EC 2.7.8.5
   CDP-1,2-didodecanoylglycerol + Glycerol 3-phosphate -> H+ + CMP + Phosphatidylglycerophosphate (didodecanoyl, n-C12:0)  (cytoplasm)
   Genes: G_CUJ18134__46__1 [CUJ18134.1]

45. Phosphatidylglycerol phosphate phosphatase (n-C14:0) (PGPP120), EC 3.1.3.27
   H2O + Phosphatidylglycerophosphate (didodecanoyl, n-C12:0) -> Phosphate + Phosphatidylglycerol (didodecanoyl, n-C12:0)  (cytoplasm)
   Genes: G_CUI77193__46__1 [CUI77193.1]

46. Phosphatidylserine syntase (n-C12:0) (PSSA120), EC 2.7.8.8
   CDP-1,2-didodecanoylglycerol + L-Serine -> H+ + Phosphatidylserine (didodecanoyl, n-C12:0) + CMP  (cytoplasm)
   Genes: G_CUJ52096__46__1 [CUJ52096.1]

47. Phosphatidylserine decarboxylase (n-C12:0) (PSD120), EC 4.1.1.65
   H+ + Phosphatidylserine (didodecanoyl, n-C12:0) -> Phosphatidylethanolamine (didodecanoyl, n-C12:0) + CO2  (cytoplasm)
   Genes: G_CUJ10231__46__1 [CUJ10231.1]

48. Acyl-phosphate:glycerol-3-phosphate acyltransferase (C12:0) (APG3PAT120)
   Glycerol 3-phosphate + Dodecanoly-phosphate (n-C12:0) -> H+ + Phosphate + 1-dodecanoyl-sn-glycerol 3-phosphate  (cytoplasm)
   Genes: G_CUJ06376__46__1 [CUJ06376.1]

49. Acyl-phosphate:glycerol-3-phosphate acyltransferase (C18:0) (APG3PAT180)
   Glycerol 3-phosphate + Octadecanoyl-phosphate (n-C18:0) -> H+ + Phosphate + 1-octadecanoyl-sn-glycerol 3-phosphate  (cytoplasm)
   Genes: G_CUJ06376__46__1 [CUJ06376.1]

50. 1-octadecanoyl-sn-glycerol 3-phosphate O-acyltransferase (n-C18:0) (AGPAT180), EC 2.3.1.51
   Octadecanoyl-ACP (n-C18:0ACP) + 1-octadecanoyl-sn-glycerol 3-phosphate -> 1,2-dioctadecanoyl-sn-glycerol 3-phosphate + Acyl carrier protein  (cytoplasm)
   Genes: G_CUJ75857__46__1 [CUJ75857.1] or G_CUJ35587__46__1 [CUJ35587.1]

51. CDP-diacylglycerol synthetase (n-C18:0) (DASYN180), EC 2.7.7.41
   H+ + CTP + 1,2-dioctadecanoyl-sn-glycerol 3-phosphate -> CDP-1,2-dioctadecanoylglycerol + Diphosphate  (cytoplasm)
   Genes: G_CUJ02224__46__1 [CUJ02224.1]

52. Phosphatidylserine syntase (n-C18:0) (PSSA180), EC 2.7.8.8
   L-Serine + CDP-1,2-dioctadecanoylglycerol -> H+ + Phosphatidylserine (dioctadecanoyl, n-C18:0) + CMP  (cytoplasm)
   Genes: G_CUJ52096__46__1 [CUJ52096.1]

53. Phosphatidylserine decarboxylase (n-C18:0) (PSD180), EC 4.1.1.65
   H+ + Phosphatidylserine (dioctadecanoyl, n-C18:0) -> Phosphatidylethanolamine (dioctadecanoyl, n-C18:0) + CO2  (cytoplasm)
   Genes: G_CUJ10231__46__1 [CUJ10231.1]

54. Acyl-phosphate:glycerol-3-phosphate acyltransferase (C16:1) (APG3PAT161)
   Glycerol 3-phosphate + Hexadecanoyl-phosphate (n-C16:1) -> H+ + Phosphate + 1-hexadec-9-enoyl-sn-glycerol 3-phosphate  (cytoplasm)
   Genes: G_CUJ06376__46__1 [CUJ06376.1]

55. Acyl-phosphate:glycerol-3-phosphate acyltransferase (C16:0) (APG3PAT160)
   Glycerol 3-phosphate + Hexadecanoyl-phosphate (n-C16:0) -> H+ + 1-hexadecanoyl-sn-glycerol 3-phosphate + Phosphate  (cytoplasm)
   Genes: G_CUJ06376__46__1 [CUJ06376.1]

56. Acyl-phosphate:glycerol-3-phosphate acyltransferase (C18:1) (APG3PAT181)
   Glycerol 3-phosphate + Octadecanoyl-phosphate (n-C18:1) -> 1-octadec-11-enoyl-sn-glycerol 3-phosphate + H+ + Phosphate  (cytoplasm)
   Genes: G_CUJ06376__46__1 [CUJ06376.1]

57. Acyl-phosphate:glycerol-3-phosphate acyltransferase (C14:1) (APG3PAT141)
   Glycerol 3-phosphate + Tetradecanoyl-phosphate (n-C14:1) -> H+ + Phosphate + 1-tetradec-7-enoyl-sn-glycerol 3-phosphate  (cytoplasm)
   Genes: G_CUJ06376__46__1 [CUJ06376.1]

58. Acyl-phosphate:glycerol-3-phosphate acyltransferase (C14:0) (APG3PAT140)
   Glycerol 3-phosphate + Tetradecanoyl-phosphate (n-C14:0) -> H+ + Phosphate + 1-tetradecanoyl-sn-glycerol 3-phosphate  (cytoplasm)
   Genes: G_CUJ06376__46__1 [CUJ06376.1]

59. Glycerol-3-phosphate acyltransferase (C18:0) (G3PAT180), EC 2.3.1.15
   Glycerol 3-phosphate + Octadecanoyl-ACP (n-C18:0ACP) -> 1-octadecanoyl-sn-glycerol 3-phosphate + Acyl carrier protein  (cytoplasm)
   Genes: G_CUJ06376__46__1 [CUJ06376.1]

60. Glycerophosphodiester phosphodiesterase (Glycerophosphoinositol) (GPDDA5), EC 3.1.4.44
   H2O + Sn-Glycero-3-phospho-1-inositol -> H+ + Glycerol 3-phosphate + Myo-Inositol  (cytoplasm)
   Genes: G_CUJ06723__46__1 [CUJ06723.1]

61. Glycerophosphodiester phosphodiesterase (Glycerophosphocholine) (GPDDA1pp), EC 3.1.4.46, 3.1.4.2
   H2O + Sn-Glycero-3-phosphocholine -> H+ + Choline + Glycerol 3-phosphate  (periplasm)
   Genes: G_CUJ06723__46__1 [CUJ06723.1]

62. Glycerophosphodiester phosphodiesterase (Glycerophosphoserine) (GPDDA3pp), EC 3.1.4.46
   H2O + Glycerophosphoserine -> H+ + L-Serine + Glycerol 3-phosphate  (periplasm)
   Genes: G_CUJ06723__46__1 [CUJ06723.1]

63. Glycerophosphodiester phosphodiesterase (Glycerophosphoglycerol) (GPDDA4), EC 3.1.4.46
   Glycerophosphoglycerol + H2O -> H+ + Glycerol 3-phosphate + Glycerol  (cytoplasm)
   Genes: G_CUJ06723__46__1 [CUJ06723.1]

64. Lysophospholipase L2 (2-acylglycerophosphoethanolamine, n-C18:0) (LPLIPAL2E180), EC 3.1.1.5
   H2O + 2-Acyl-sn-glycero-3-phosphoethanolamine (n-C18:0) -> H+ + Octadecanoate (n-C18:0) + Sn-Glycero-3-phosphoethanolamine  (cytoplasm)
   Genes: G_CUJ30828__46__1 [CUJ30828.1]

65. Glycerophosphodiester phosphodiesterase (Glycerophosphoethanolamine) (GPDDA2), EC 3.1.4.46, 3.1.4.2
   Sn-Glycero-3-phosphoethanolamine + H2O -> H+ + Glycerol 3-phosphate + Ethanolamine  (cytoplasm)
   Genes: G_CUJ06723__46__1 [CUJ06723.1]

66. 2-acyl-glycerophospho-glycerol acyltransferase (n-C18:0) (2AGPGAT180)
   Octadecanoate (n-C18:0) + 2-Acyl-sn-glycero-3-phosphoglycerol (n-C18:0) + ATP -> Diphosphate + Phosphatidylglycerol (dioctadecanoyl, n-C18:0) + AMP  (cytoplasm)
   Genes: G_CUJ75191__46__1 [CUJ75191.1]

67. 2-acyl-glycerophospho-ethanolamine acyltransferase (n-C18:0) (2AGPEAT180), EC 2.3.1.40
   Octadecanoate (n-C18:0) + ATP + 2-Acyl-sn-glycero-3-phosphoethanolamine (n-C18:0) -> Diphosphate + Phosphatidylethanolamine (dioctadecanoyl, n-C18:0) + AMP  (cytoplasm)
   Genes: G_CUJ36381__46__1 [CUJ36381.1] or G_CUJ46288__46__1 [CUJ46288.1] or G_CUJ17605__46__1 [CUJ17605.1] or G_CUI98222__46__1 [CUI98222.1] or G_CUJ14362__46__1 [CUJ14362.1] or G_CUJ75191__46__1 [CUJ75191.1]

68. Apolipoprotein N-acyltransferase (phosphatidylethanolamine, periplasm) (ALPATE160pp)
   Applipoprotein + Phosphatidylethanolamine (dihexadecanoyl, n-C16:0) -> Lipoprotein + 2-Acyl-sn-glycero-3-phosphoethanolamine (n-C16:0)  (periplasm)
   Genes: G_CUJ39313__46__1 [CUJ39313.1]

69. Phosphatidylglycerol phosphate phosphatase (periplasm, n-C14:0) (PGPP140pp)
   H2O + Phosphatidylglycerophosphate (ditetradecanoyl, n-C14:0) -> Phosphatidylglycerol (ditetradecanoyl, n-C14:0) + Phosphate  (periplasm)
   Genes: G_CUI77193__46__1 [CUI77193.1]

70. Cardiolipin synthase (periplasmic, n-C14:0) (CLPNS140pp)
   2 Phosphatidylglycerol (ditetradecanoyl, n-C14:0) <-> Cardiolipin (tetratetradecanoyl, n-C14:0) + Glycerol  (periplasm)
   Genes: G_CUI58254__46__1 [CUI58254.1] or G_CUJ55792__46__1 [CUJ55792.1] or G_CUJ60988__46__1 [CUJ60988.1]

71. Cardiolipin synthase (periplasmic, n-C18:1) (CLPNS181pp)
   2 Phosphatidylglycerol (dioctadec-11-enoyl, n-C18:1) <-> Glycerol + Cardiolipin (tetraoctadec-11-enoyl, n-C18:1)  (periplasm)
   Genes: G_CUI58254__46__1 [CUI58254.1] or G_CUJ60988__46__1 [CUJ60988.1]

72. Cardiolipin synthase (periplasmic, n-C14:1) (CLPNS141pp)
   2 Phosphatidylglycerol (ditetradec-7-enoyl, n-C14:1) <-> Cardiolipin (tetratetradec-7-enoyl, n-C14:1) + Glycerol  (periplasm)
   Genes: G_CUI58254__46__1 [CUI58254.1] or G_CUJ55792__46__1 [CUJ55792.1] or G_CUJ60988__46__1 [CUJ60988.1]

73. Cardiolipin synthase (periplasmic, n-C16:1) (CLPNS161pp)
   2 Phosphatidylglycerol (dihexadec-9-enoyl, n-C16:1) <-> Glycerol + Cardiolipin (tetrahexadec-9-enoyl, n-C16:1)  (periplasm)

74. Cardiolipin hydrolase (periplasm, n-C16:1) (CLPNH161pp)
   H2O + Cardiolipin (tetrahexadec-9-enoyl, n-C16:1) -> H+ + 1,2-dihexadec-9-enoyl-sn-glycerol 3-phosphate + Phosphatidylglycerol (dihexadec-9-enoyl, n-C16:1)  (periplasm)

75. Cardiolipin synthase (periplasmic, n-C18:0) (CLPNS180pp)
   2 Phosphatidylglycerol (dioctadecanoyl, n-C18:0) <-> Glycerol + Cardiolipin (tetraoctadecanoyl, n-C18:0)  (periplasm)
   Genes: G_CUI58254__46__1 [CUI58254.1]

76. Cardiolipin synthase (periplasmic, n-C12:0) (CLPNS120pp)
   2 Phosphatidylglycerol (didodecanoyl, n-C12:0) <-> Cardiolipin (tetradodecanoyl, n-C12:0) + Glycerol  (periplasm)
   Genes: G_CUI58254__46__1 [CUI58254.1]

77. Cardiolipin synthase (periplasmic, n-C16:0) (CLPNS160pp)
   2 Phosphatidylglycerol (dihexadecanoyl, n-C16:0) <-> Glycerol + Cardiolipin (tetrahexadecanoyl, n-C16:0)  (periplasm)
   Genes: G_CUI58254__46__1 [CUI58254.1]

78. Phosphatidylglycerol phosphate phosphatase (periplasm, n-C14:1) (PGPP141pp)
   H2O + Phosphatidylglycerophosphate (ditetradec-7-enoyl, n-C14:1) -> Phosphatidylglycerol (ditetradec-7-enoyl, n-C14:1) + Phosphate  (periplasm)
   Genes: G_CUI77193__46__1 [CUI77193.1]

79. Phospholipase A2 (phosphatidylglycerol, n-C14:1) (periplasm) (PLIPA2G141pp)
   H2O + Phosphatidylglycerol (ditetradec-7-enoyl, n-C14:1) -> H+ + Tetradecenoate (n-C14:1) + 1-Acyl-sn-glycero-3-phosphoglycerol (n-C14:1)  (periplasm)
   Genes: G_CUJ60248__46__1 [CUJ60248.1]

80. Lysophospholipase L1 (2-acylglycerophosphoglycerol, n-C14:1) (periplasm) (LPLIPAL1G141pp)
   H2O + 1-Acyl-sn-glycero-3-phosphoglycerol (n-C14:1) -> H+ + Tetradecenoate (n-C14:1) + Glycerophosphoglycerol  (periplasm)
   Genes: G_CUJ06771__46__1 [CUJ06771.1]

81. Glycerophosphodiester phosphodiesterase (Glycerophosphoglycerol) (GPDDA4pp), EC 3.1.4.46
   H2O + Glycerophosphoglycerol -> H+ + Glycerol + Glycerol 3-phosphate  (periplasm)
   Genes: G_CUJ06723__46__1 [CUJ06723.1]

82. Phosphatidylglycerol phosphate phosphatase (periplasm, n-C16:0) (PGPP160pp), EC 3.1.3.27
   H2O + Phosphatidylglycerophosphate (dihexadecanoyl, n-C16:0) -> Phosphatidylglycerol (dihexadecanoyl, n-C16:0) + Phosphate  (periplasm)
   Genes: G_CUI77193__46__1 [CUI77193.1]